Methionine and cysteine metabolism in Escherichia coli KTE3
Subsystem of AGORA2 Escherichia coli KTE3, a genome-scale metabolic model of Escherichia coli KTE3, version 2.01. It holds 30 reactions and 42 genes.

1. homoserine O-succinyltransferase (HSST), EC 2.3.1.46
   L-homoserine + Succinyl-CoA -> CoA + O-Succinyl-L-homoserine  (cytosol)
   Genes: 1169316.3.121.peg

2. O-succinylhomoserine lyase reversible (SHSL1r), EC 4.2.99.9
   L-cysteine + O-Succinyl-L-homoserine <-> L-cystathionine + H+ + Succinate  (cytosol)
   Genes: WP_000197200.1 or WAU_RS00855

3. cystathionine b-lyase (CYSTL), EC 4.4.1.8
   L-cystathionine + H2O -> L-homocysteine + Ammonium + Pyruvate  (cytosol)
   Genes: 1169316.3.3944_18.peg

4. Adenosylhomocysteinase (AHC), EC 3.3.1.1
   S-Adenosyl-L-homocysteine + H2O <-> Adenosine + L-homocysteine  (cytosol)
   Genes: WAU_RS01395

5. Cystathionine Beta-Synthase (CYSTS), EC 4.2.1.22
   L-homocysteine + L-serine -> L-cystathionine + H2O  (cytosol)
   Genes: 1169316.3.3230_5.peg or 1169316.3.3236_5.peg

6. Methionine Synthase (METS), EC 2.1.1.13
   5-Methyltetrahydrofolate + L-homocysteine -> H+ + L-methionine + 5,6,7,8-Tetrahydrofolate  (cytosol)
   Genes: 1169316.3.126.peg

7. Methionine Adenosyltransferase (METAT), EC 2.5.1.6
   ATP + H2O + L-methionine -> S-Adenosyl-L-methionine + phosphate + Diphosphate  (cytosol)
   Genes: WAU_RS22555 or WAU_RS06440

8. Methyltransferase (5MTHCYST), EC 2.1.1.-
   5 Methyltetrahydropteroyltri L glutamate + S-Adenosyl-L-homocysteine + H+ <-> S-Adenosyl-L-methionine + Tetrahydropteroyltri L glutamate  (cytosol)
   Genes: WP_000153955.1 or WAU_RS01460

9. S-adenosyl-L-methionine:(S)-coclaurine-N-methyltransferase (AMETCMT)
   S-Adenosyl-L-methionine + (S)-Coclaurine <-> S-Adenosyl-L-homocysteine + H+ + (S)-N-Methylcoclaurine  (cytosol)
   Genes: WAU_RS13225 or WP_001286588.1

10. S-adenosylhomocysteine nucleosidase reversible (AHCYSNS_r), EC 3.2.2.9
   S-Adenosyl-L-homocysteine + H2O <-> Adenine + S-Ribosyl-L-homocysteine  (cytosol)
   Genes: WAU_RS19825 and WAU_RS19825

11. S-ribosylhomocysteine cleavage enzyme (RHCCE), EC 4.4.1.21
   S-Ribosyl-L-homocysteine -> 4,5-dihydroxy-2,3-pentanedione + L-homocysteine  (cytosol)
   Genes: WAU_RS07810 or WP_001130211.1

12. 5 methyltetrahydropteroyltriglutamate homocysteine S methyltransferase (MTHPTGHM), EC 2.1.1.14
   5 Methyltetrahydropteroyltri L glutamate + L-homocysteine -> L-methionine + Tetrahydropteroyltri L glutamate  (cytosol)
   Genes: 1169316.3.4792_18.peg

13. methionine g lyase (METGL), EC 4.4.1.11
   H2O + L-methionine -> 2-Oxobutanoate + Methanethiol + Ammonium  (cytosol)
   Genes: WAU_RS11470

14. O-succinylhomoserine lyase (elimination), reversible (SHSL4r), EC 4.2.99.9
   H2O + O-Succinyl-L-homoserine <-> 2-Oxobutanoate + H+ + Ammonium + Succinate  (cytosol)
   Genes: WP_000197200.1 or WAU_RS00855

15. L-methionine methanethiol-lyase (METML)
   L-methionine <-> 2-Aminobut-2-enoate + Methanethiol  (cytosol)
   Genes: WAU_RS11470

16. L-methionine-S-oxide reductase, reversible (METSOXR1r), EC 1.8.4.13, 1.8.4.14
   L-Methionine Sulfoxide + Reduced thioredoxin <-> H2O + L-methionine + Oxidized thioredoxin  (cytosol)
   Genes: WAU_RS21870

17. cysteine synthase (Thiosulfate) (CYSS3r), EC 2.5.1.47
   O-Acetyl-L-serine + Reduced thioredoxin + thiosulfate(2-) <-> Acetate + L-cysteine + H+ + Sulfite + Oxidized thioredoxin  (cytosol)
   Genes: WAU_RS08905

18. Cysteine Desulfhydrase (CYSDS), EC 4.4.1.1
   L-cysteine + H2O -> Hydrogen sulfide + Ammonium + Pyruvate  (cytosol)
   Genes: WAU_RS05515 or WP_000763935.1

19. cysteine synthase (CYSS), EC 2.5.1.47
   O-Acetyl-L-serine + Hydrogen sulfide -> Acetate + L-cysteine + H+  (cytosol)
   Genes: 1169316.3.3230_5.peg or 1169316.3.3236_5.peg

20. Cysteine Transaminase (CYSTA), EC 2.6.1.1, 2.6.1.3
   2-Oxoglutarate + L-cysteine <-> L-glutamate + 3-mercaptopyruvate  (cytosol)
   Genes: WP_000612051.1

21. 2-keto-4-methylthiobutyrate transamination (UNK3), EC 2.6.1.5, 2.6.1.57
   2-keto-4-methylthiobutyrate + L-glutamate -> 2-Oxoglutarate + L-methionine  (cytosol)
   Genes: WAU_RS17885

22. 3-Mercaptopyruvate:Cyanide Sulfurtransferase (HMR_6515), EC 2.8.1.2
   3-mercaptopyruvate + Sulfite -> Pyruvate + thiosulfate(2-)  (cytosol)
   Genes: WAU_RS17145 or WP_000951218.1

23. 3-sulfolactate bisulfite-lyase (SLBSL)
   3-Sulfolactate <-> H+ + Pyruvate + Sulfite  (cytosol)
   Genes: WAU_RS12725 or WP_001237802.1

24. 3-Mercaptolactate:NAD+ Oxidoreductase (MCLOR), EC 1.1.1.27
   3-Mercaptolactate + NAD+ <-> H+ + 3-mercaptopyruvate + NADH  (cytosol)
   Genes: WAU_RS02545

25. 3-Mercaptopyruvate Sulfurtransferase (MCPST), EC 2.8.1.2
   hydrogen cyanide + 3-mercaptopyruvate -> H+ + Pyruvate + thiocyanate  (cytosol)
   Genes: WAU_RS17145 or WP_000951218.1

26. O-Acetyl-L-homoserine succinate-lyase (adding cysteine) (METB1), EC 2.5.1.48
   O-Acetyl-L-homoserine + L-cysteine -> Acetate + L-cystathionine + H+  (cytosol)
   Genes: 1169316.3.4921.peg

27. S-adenosyl-L-methionine:S-adenosyl-L-methionine 3-amino-3-carboxypropyltransferase (AMTH3A3CPT)
   3 S-Adenosyl-L-methionine <-> 3 5-Methylthioadenosine + 4 H+ + Nicotianamine  (cytosol)
   Genes: WAU_RS08905

28. RE3009C
   Phosphoadenosine phosphosulfate + Reduced thioredoxin -> 2 H+ + adenosine 3,5-bismonophosphate(4-) + Sulfite + Oxidized thioredoxin  (cytosol)
   Genes: (WAU_RS07395 and unknown gene) or (WP_000213028.1 or WP_001513701.1 or WP_000526507.1)

29. Serine acetyltransferase (EC 2.3.1.30) (SERATi)
   Acetyl-CoA + L-serine -> O-Acetyl-L-serine + CoA  (cytosol)
   Genes: 1169316.3.1076_4.peg or 1169316.3.4574_1.peg

30. L-Serine Ammonia-Lyase Ec:4.3.1.17 (r0060)
   L-serine -> Ammonium + Pyruvate  (cytosol)
   Genes: WP_000624295.1 or WP_000622122.1 or ((WAU_RS11970 or WAU_RS07210 or WAU_RS04960) and (WAU_RS11970 or WAU_RS07210 or WAU_RS04960))